Fatty acid activation (endoplasmic reticular) in Homo sapiens
Subsystem of blankName (saracardoso/Metabolic_Models), a genome-scale metabolic model of Homo sapiens. It holds 55 reactions and 11 genes.

1. MAR02942, EC 6.2.1.3
   AMP + lauroyl-CoA + PPi -> ATP + CoA + lauric acid  (endoplasmic reticulum)
   Genes: ACSL4 or ACSBG1 or ACSL3 or ACSBG2 or SLC27A2 or ACSL1 or ACSL6 or ACSL5 or MEIKIN Closed in the default model.

2. MAR02943, EC 6.2.1.3
   AMP + PPi + tridecanoyl-CoA -> ATP + CoA + tridecylic acid  (endoplasmic reticulum)
   Genes: ACSL4 or ACSBG1 or ACSL3 or ACSBG2 or SLC27A2 or ACSL1 or ACSL6 or ACSL5 or MEIKIN Closed in the default model.

3. MAR02944, EC 6.2.1.3
   AMP + myristoyl-CoA + PPi -> ATP + CoA + myristic acid  (endoplasmic reticulum)
   Genes: ACSL4 or ACSBG1 or ACSL3 or ACSBG2 or SLC27A2 or ACSL1 or ACSL6 or ACSL5 or MEIKIN Closed in the default model.

4. MAR02945, EC 6.2.1.3
   5-tetradecenoyl-CoA + AMP + PPi -> ATP + CoA + physeteric acid  (endoplasmic reticulum)
   Genes: ACSL4 or ACSBG1 or ACSL3 or ACSBG2 or SLC27A2 or ACSL1 or ACSL6 or ACSL5 or MEIKIN Closed in the default model.

5. MAR02946, EC 6.2.1.3
   (9E)-tetradecenoic acid + ATP + CoA -> (9E)-tetradecenoyl-CoA + AMP + PPi  (endoplasmic reticulum)
   Genes: ACSL4 or ACSBG1 or ACSL3 or ACSBG2 or SLC27A2 or ACSL1 or ACSL6 or ACSL5 or MEIKIN Closed in the default model.

6. MAR02947, EC 6.2.1.3
   (7Z)-tetradecenoic acid + ATP + CoA -> (7Z)-tetradecenoyl-CoA + AMP + PPi  (endoplasmic reticulum)
   Genes: ACSL4 or ACSBG1 or ACSL3 or ACSBG2 or SLC27A2 or ACSL1 or ACSL6 or ACSL5 or MEIKIN Closed in the default model.

7. MAR02948, EC 6.2.1.3
   AMP + pentadecanoyl-CoA + PPi -> ATP + CoA + pentadecylic acid  (endoplasmic reticulum)
   Genes: ACSL4 or ACSBG1 or ACSL3 or ACSBG2 or SLC27A2 or ACSL1 or ACSL6 or ACSL5 or MEIKIN Closed in the default model.

8. MAR02949, EC 6.2.1.3
   AMP + palmitoyl-CoA + PPi -> ATP + CoA + palmitate  (endoplasmic reticulum)
   Genes: ACSL4 or ACSBG1 or ACSL3 or ACSBG2 or SLC27A2 or ACSL1 or ACSL6 or ACSL5 or MEIKIN
   Evidence: PMID 8584017, 10548543, 17379924, 17681178, 10548543 Closed in the default model.

9. MAR02951, EC 6.2.1.3
   7-hexadecenoyl-CoA + AMP + PPi -> 7-palmitoleic acid + ATP + CoA  (endoplasmic reticulum)
   Genes: ACSL4 or ACSBG1 or ACSL3 or ACSBG2 or SLC27A2 or ACSL1 or ACSL6 or ACSL5 or MEIKIN Closed in the default model.

10. MAR02952, EC 6.2.1.3
   AMP + palmitoleoyl-CoA + PPi -> ATP + CoA + palmitolate  (endoplasmic reticulum)
   Genes: ACSL4 or ACSBG1 or ACSL3 or ACSBG2 or SLC27A2 or ACSL1 or ACSL6 or ACSL5 or MEIKIN
   Evidence: PMID 8584017, 9784915, 10479480 Closed in the default model.

11. MAR02954, EC 6.2.1.3
   AMP + heptadecanoyl-CoA + PPi -> ATP + CoA + margaric acid  (endoplasmic reticulum)
   Genes: ACSL4 or ACSBG1 or ACSL3 or ACSBG2 or SLC27A2 or ACSL1 or ACSL6 or ACSL5 or MEIKIN Closed in the default model.

12. MAR02955, EC 6.2.1.3
   (10Z)-heptadecenoic acid + ATP + CoA -> (10Z)-heptadecenoyl-CoA + AMP + PPi  (endoplasmic reticulum)
   Genes: ACSL4 or ACSBG1 or ACSL3 or ACSBG2 or SLC27A2 or ACSL1 or ACSL6 or ACSL5 or MEIKIN Closed in the default model.

13. MAR02956, EC 6.2.1.3
   9-heptadecenoyl-CoA + AMP + PPi -> 9-heptadecylenic acid + ATP + CoA  (endoplasmic reticulum)
   Genes: ACSL4 or ACSBG1 or ACSL3 or ACSBG2 or SLC27A2 or ACSL1 or ACSL6 or ACSL5 or MEIKIN Closed in the default model.

14. MAR02957, EC 6.2.1.3
   AMP + PPi + stearoyl-CoA -> ATP + CoA + stearate  (endoplasmic reticulum)
   Genes: ACSL4 or ACSBG1 or ACOT2 or ACSL3 or ACSBG2 or SLC27A2 or ACSL1 or ACSL6 or ACOT4 or ACSL5 or MEIKIN
   Evidence: PMID 8584017 Closed in the default model.

15. MAR02959, EC 6.2.1.3
   ATP + CoA + oleate -> AMP + oleoyl-CoA + PPi  (endoplasmic reticulum)
   Genes: ACSL4 or ACSBG1 or ACSL3 or ACSBG2 or SLC27A2 or ACSL1 or ACSL6 or ACSL5 or MEIKIN
   Evidence: PMID 8584017 Closed in the default model.

16. MAR02961, EC 6.2.1.3
   (9E)-octadecenoyl-CoA + AMP + PPi -> ATP + CoA + elaidate  (endoplasmic reticulum)
   Genes: ACSL4 or ACSBG1 or ACSL3 or ACSBG2 or SLC27A2 or ACSL1 or ACSL6 or ACSL5 or MEIKIN Closed in the default model.

17. MAR02962, EC 6.2.1.3
   (13Z)-octadecenoic acid + ATP + CoA -> (13Z)-octadecenoyl-CoA + AMP + PPi  (endoplasmic reticulum)
   Genes: ACSL4 or ACSBG1 or ACSL3 or ACSBG2 or SLC27A2 or ACSL1 or ACSL6 or ACSL5 or MEIKIN Closed in the default model.

18. MAR02963, EC 6.2.1.3
   AMP + cis-vaccenoyl-CoA + PPi -> ATP + cis-vaccenic acid + CoA  (endoplasmic reticulum)
   Genes: ACSL4 or ACSBG1 or ACSL3 or ACSBG2 or SLC27A2 or ACSL1 or ACSL6 or ACSL5 or MEIKIN Closed in the default model.

19. MAR02964, EC 6.2.1.3
   (6Z,9Z)-octadecadienoic acid + ATP + CoA -> (6Z,9Z)-octadecadienoyl-CoA + AMP + PPi  (endoplasmic reticulum)
   Genes: ACSL4 or ACSBG1 or ACSL3 or ACSBG2 or SLC27A2 or ACSL1 or ACSL6 or ACSL5 or MEIKIN Closed in the default model.

20. MAR02965, EC 6.2.1.3
   AMP + nonadecanoyl-CoA + PPi -> ATP + CoA + nonadecylic acid  (endoplasmic reticulum)
   Genes: ACSL4 or ACSBG1 or ACSL3 or ACSBG2 or SLC27A2 or ACSL1 or ACSL6 or ACSL5 or MEIKIN Closed in the default model.

21. MAR02966, EC 6.2.1.3
   AMP + eicosanoyl-CoA + PPi -> ATP + CoA + eicosanoate  (endoplasmic reticulum)
   Genes: ACSL4 or ACSBG1 or ACSL3 or ACSBG2 or SLC27A2 or ACSL1 or ACSL6 or ACSL5 or MEIKIN Closed in the default model.

22. MAR02967, EC 6.2.1.3
   (11Z)-eicosenoyl-CoA + AMP + PPi -> ATP + cis-gondoic acid + CoA  (endoplasmic reticulum)
   Genes: ACSL4 or ACSBG1 or ACSL3 or ACSBG2 or SLC27A2 or ACSL1 or ACSL6 or ACSL5 or MEIKIN Closed in the default model.

23. MAR02968, EC 6.2.1.3
   (13Z)-eicosenoic acid + ATP + CoA -> (13Z)-eicosenoyl-CoA + AMP + PPi  (endoplasmic reticulum)
   Genes: ACSL4 or ACSBG1 or ACSL3 or ACSBG2 or SLC27A2 or ACSL1 or ACSL6 or ACSL5 or MEIKIN Closed in the default model.

24. MAR02969, EC 6.2.1.3
   9-eicosenoic acid + ATP + CoA -> 9-eicosenoyl-CoA + AMP + PPi  (endoplasmic reticulum)
   Genes: ACSL4 or ACSBG1 or ACSL3 or ACSBG2 or SLC27A2 or ACSL1 or ACSL6 or ACSL5 or MEIKIN Closed in the default model.

25. MAR02970, EC 6.2.1.3
   (8Z,11Z)-eicosadienoyl-CoA + AMP + PPi -> 8,11-eicosadienoic acid + ATP + CoA  (endoplasmic reticulum)
   Genes: ACSL4 or ACSBG1 or ACSL3 or ACSBG2 or SLC27A2 or ACSL1 or ACSL6 or ACSL5 or MEIKIN Closed in the default model.

26. MAR02971, EC 6.2.1.3
   (5Z,8Z,11Z)-eicosatrienoyl-CoA + AMP + PPi -> ATP + CoA + mead acid  (endoplasmic reticulum)
   Genes: ACSL4 or ACSBG1 or ACSL3 or ACSBG2 or SLC27A2 or ACSL1 or ACSL6 or ACSL5 or MEIKIN Closed in the default model.

27. MAR02972, EC 6.2.1.3
   AMP + heneicosanoyl-CoA + PPi -> ATP + CoA + henicosanoic acid  (endoplasmic reticulum)
   Genes: ACSL4 or ACSBG1 or ACSL3 or ACSBG2 or SLC27A2 or ACSL1 or ACSL6 or ACSL5 or MEIKIN Closed in the default model.

28. MAR02973, EC 6.2.1.3
   AMP + docosanoyl-CoA + PPi -> ATP + behenic acid + CoA  (endoplasmic reticulum)
   Genes: ACSL4 or ACSBG1 or ACSL3 or ACSBG2 or SLC27A2 or ACSL1 or ACSL6 or ACSL5 or MEIKIN Closed in the default model.

29. MAR02974, EC 6.2.1.3
   (13Z)-docosenoyl-CoA + AMP + PPi -> ATP + cis-erucic acid + CoA  (endoplasmic reticulum)
   Genes: ACSL4 or ACSBG1 or ACSL3 or ACSBG2 or SLC27A2 or ACSL1 or ACSL6 or ACSL5 or MEIKIN Closed in the default model.

30. MAR02975, EC 6.2.1.3
   (11Z)-docosenoyl-CoA + AMP + PPi -> ATP + cis-cetoleic acid + CoA  (endoplasmic reticulum)
   Genes: ACSL4 or ACSBG1 or ACSL3 or ACSBG2 or SLC27A2 or ACSL1 or ACSL6 or ACSL5 or MEIKIN Closed in the default model.

31. MAR02976, EC 6.2.1.3
   AMP + PPi + tricosanoyl-CoA -> ATP + CoA + tricosanoic acid  (endoplasmic reticulum)
   Genes: ACSL4 or ACSBG1 or ACSL3 or ACSBG2 or SLC27A2 or ACSL1 or ACSL6 or ACSL5 or MEIKIN Closed in the default model.

32. MAR02977, EC 6.2.1.3
   AMP + PPi + tetracosanoyl-CoA -> ATP + CoA + lignocerate  (endoplasmic reticulum)
   Genes: ACSL4 or ACSBG1 or ACSL3 or ACSBG2 or SLC27A2 or ACSL1 or ACSL6 or ACSL5 or MEIKIN Closed in the default model.

33. MAR02978, EC 6.2.1.3
   (15Z)-tetracosenoyl-CoA + AMP + PPi -> ATP + CoA + nervonic acid  (endoplasmic reticulum)
   Genes: ACSL4 or ACSBG1 or ACSL3 or ACSBG2 or SLC27A2 or ACSL1 or ACSL6 or ACSL5 or MEIKIN Closed in the default model.

34. MAR02979, EC 6.2.1.3
   AMP + hexacosanoyl-CoA + PPi -> ATP + cerotic acid + CoA  (endoplasmic reticulum)
   Genes: ACSL4 or ACSBG1 or ACSL3 or ACSBG2 or SLC27A2 or ACSL1 or ACSL6 or ACSL5 or MEIKIN Closed in the default model.

35. MAR02980, EC 6.2.1.3
   AMP + hexacosenoyl-CoA + PPi -> ATP + CoA + ximenic acid  (endoplasmic reticulum)
   Genes: ACSL4 or ACSBG1 or ACSL3 or ACSBG2 or SLC27A2 or ACSL1 or ACSL6 or ACSL5 or MEIKIN Closed in the default model.

36. MAR02981, EC 6.2.1.3
   AMP + linolenoyl-CoA + PPi -> ATP + CoA + linolenate  (endoplasmic reticulum)
   Genes: ACSL4 or ACSBG1 or ACSL3 or ACSBG2 or SLC27A2 or ACSL1 or ACSL6 or ACSL5 or MEIKIN Closed in the default model.

37. MAR02982, EC 6.2.1.3
   (6Z,9Z,12Z,15Z)-octadecatetraenoyl-CoA + AMP + PPi -> ATP + CoA + stearidonic acid  (endoplasmic reticulum)
   Genes: ACSL4 or ACSBG1 or ACSL3 or ACSBG2 or SLC27A2 or ACSL1 or ACSL6 or ACSL5 or MEIKIN Closed in the default model.

38. MAR02983, EC 6.2.1.3
   (8Z,11Z,14Z,17Z)-eicosatetraenoyl-CoA + AMP + PPi -> ATP + CoA + omega-3-arachidonic acid  (endoplasmic reticulum)
   Genes: ACSL4 or ACSBG1 or ACSL3 or ACSBG2 or SLC27A2 or ACSL1 or ACSL6 or ACSL5 or MEIKIN Closed in the default model.

39. MAR02984, EC 6.2.1.3
   (5Z,8Z,11Z,14Z,17Z)-eicosapentaenoyl-CoA + AMP + PPi -> ATP + CoA + EPA  (endoplasmic reticulum)
   Genes: ACSL4 or ACSBG1 or ACSL3 or ACSBG2 or SLC27A2 or ACSL1 or ACSL6 or ACSL5 or MEIKIN
   Evidence: PMID 10479480, 9784915, 10479480, 9784915 Closed in the default model.

40. MAR02985, EC 6.2.1.3
   (7Z,10Z,13Z,16Z,19Z)-docosapentaenoyl-CoA + AMP + PPi -> ATP + CoA + DPA  (endoplasmic reticulum)
   Genes: ACSL4 or ACSBG1 or ACSL3 or ACSBG2 or SLC27A2 or ACSL1 or ACSL6 or ACSL5 or MEIKIN Closed in the default model.

41. MAR02986, EC 6.2.1.3
   (9Z,12Z,15Z,18Z,21Z)-TPA + ATP + CoA -> (9Z,12Z,15Z,18Z,21Z)-tetracosapentaenoyl-CoA + AMP + PPi  (endoplasmic reticulum)
   Genes: ACSL4 or ACSBG1 or ACSL3 or ACSBG2 or SLC27A2 or ACSL1 or ACSL6 or ACSL5 or MEIKIN Closed in the default model.

42. MAR02987, EC 6.2.1.3
   (6Z,9Z,12Z,15Z,18Z,21Z)-THA + ATP + CoA -> (6Z,9Z,12Z,15Z,18Z,21Z)-tetracosahexaenoyl-CoA + AMP + PPi  (endoplasmic reticulum)
   Genes: ACSL4 or ACSBG1 or ACSL3 or ACSBG2 or SLC27A2 or ACSL1 or ACSL6 or ACSL5 or MEIKIN
   Evidence: PMID 9784915, 9784915 Closed in the default model.

43. MAR02988, EC 6.2.1.3
   (4Z,7Z,10Z,13Z,16Z,19Z)-docosahexaenoyl-CoA + AMP + PPi -> ATP + CoA + DHA  (endoplasmic reticulum)
   Genes: ACSL4 or ACSBG1 or ACSL3 or ACSBG2 or SLC27A2 or ACSL1 or ACSL6 or ACSL5 or MEIKIN Closed in the default model.

44. MAR02989, EC 6.2.1.3
   (11Z,14Z,17Z)-eicosatrienoic acid + ATP + CoA -> (11Z,14Z,17Z)-eicosatrienoyl-CoA + AMP + PPi  (endoplasmic reticulum)
   Genes: ACSL4 or ACSBG1 or ACSL3 or ACSBG2 or SLC27A2 or ACSL1 or ACSL6 or ACSL5 or MEIKIN Closed in the default model.

45. MAR02990, EC 6.2.1.3
   13,16,19-docosatrienoic acid + ATP + CoA -> 13,16,19-docosatrienoyl-CoA + AMP + PPi  (endoplasmic reticulum)
   Genes: ACSL4 or ACSBG1 or ACSL3 or ACSBG2 or SLC27A2 or ACSL1 or ACSL6 or ACSL5 or MEIKIN Closed in the default model.

46. MAR02991, EC 6.2.1.3
   AMP + linoleoyl-CoA + PPi -> ATP + CoA + linoleate  (endoplasmic reticulum)
   Genes: ACSL4 or ACSBG1 or ACSL3 or ACSBG2 or SLC27A2 or ACSL1 or ACSL6 or ACSL5 or MEIKIN
   Evidence: PMID 8584017 Closed in the default model.

47. MAR02992, EC 6.2.1.3
   AMP + gamma-linolenoyl-CoA + PPi -> ATP + CoA + gamma-linolenate  (endoplasmic reticulum)
   Genes: ACSL4 or ACSBG1 or ACSL3 or ACSBG2 or SLC27A2 or ACSL1 or ACSL6 or ACSL5 or MEIKIN
   Evidence: PMID 8584017 Closed in the default model.

48. MAR02994, EC 6.2.1.3
   AMP + dihomo-gamma-linolenoyl-CoA + PPi -> ATP + CoA + dihomo-gamma-linolenate  (endoplasmic reticulum)
   Genes: ACSL4 or ACSBG1 or ACSL3 or ACSBG2 or SLC27A2 or ACSL1 or ACSL6 or ACSL5 or MEIKIN Closed in the default model.

49. MAR02996, EC 6.2.1.3
   AMP + arachidonyl-CoA + PPi <-> arachidonate + ATP + CoA  (endoplasmic reticulum)
   Genes: ACSL4 or ACSBG1 or ACSL3 or ACSBG2 or SLC27A2 or ACSL1 or ACSL6 or ACSL5 or MEIKIN
   Evidence: PMID 8584017, 12525535, 11889465

50. MAR02998, EC 6.2.1.3
   (7Z,10Z,13Z,16Z)-docosatetraenoyl-CoA + AMP + PPi -> adrenic acid + ATP + CoA  (endoplasmic reticulum)
   Genes: ACSL4 or ACSBG1 or ACSL3 or ACSBG2 or SLC27A2 or ACSL1 or ACSL6 or ACSL5 or MEIKIN Closed in the default model.

51. MAR02999, EC 6.2.1.3
   (9Z,12Z,15Z,18Z)-TTA + ATP + CoA -> (9Z,12Z,15Z,18Z)-tetracosatetraenoyl-CoA + AMP + PPi  (endoplasmic reticulum)
   Genes: ACSL4 or ACSBG1 or ACSL3 or ACSBG2 or SLC27A2 or ACSL1 or ACSL6 or ACSL5 or MEIKIN Closed in the default model.

52. MAR03000, EC 6.2.1.3
   (6Z,9Z,12Z,15Z,18Z)-TPA + ATP + CoA -> (6Z,9Z,12Z,15Z,18Z)-tetracosapentaenoyl-CoA + AMP + PPi  (endoplasmic reticulum)
   Genes: ACSL4 or ACSBG1 or ACSL3 or ACSBG2 or SLC27A2 or ACSL1 or ACSL6 or ACSL5 or MEIKIN
   Evidence: PMID 10479480, 9784915, 10479480, 9784915 Closed in the default model.

53. MAR03001, EC 6.2.1.3
   (4Z,7Z,10Z,13Z,16Z)-DPA + ATP + CoA -> (4Z,7Z,10Z,13Z,16Z)-docosapentaenoyl-CoA + AMP + PPi  (endoplasmic reticulum)
   Genes: ACSL4 or ACSBG1 or ACSL3 or ACSBG2 or SLC27A2 or ACSL1 or ACSL6 or ACSL5 or MEIKIN Closed in the default model.

54. MAR03002, EC 6.2.1.3
   (11Z,14Z)-eicosadienoic acid + ATP + CoA -> (11Z,14Z)-eicosadienoyl-CoA + AMP + PPi  (endoplasmic reticulum)
   Genes: ACSL4 or ACSBG1 or ACSL3 or ACSBG2 or SLC27A2 or ACSL1 or ACSL6 or ACSL5 or MEIKIN Closed in the default model.

55. MAR03003, EC 6.2.1.3
   (13Z,16Z)-docosadienoic acid + ATP + CoA -> (13Z,16Z)-docosadienoyl-CoA + AMP + PPi  (endoplasmic reticulum)
   Genes: ACSL4 or ACSBG1 or ACSL3 or ACSBG2 or SLC27A2 or ACSL1 or ACSL6 or ACSL5 or MEIKIN Closed in the default model.